PWY-8187 in an organism or community that the file does not name
Subsystem of filtered-Reactions.tbl (DriesClose/Validation-PaRMMoSaHN), a genome-scale metabolic model of an organism or community that the file does not name. It holds 6 reactions and 1 gene.

- Carbamoylphosphate + Ornithine => H+ + Phosphate + Citrulline in the cytosol. Carbamoyl-phosphate:L-ornithine carbamoyltransferase (EC 2.1.3.3), no gene assigned.
- NAD + trans-4-Hydroxy-L-proline => 2 H+ + NADH + 3-Hydroxy-L-1-pyrroline-5-carboxylate in the cytosol. trans-4-Hydroxy-L-proline:NAD+ 5-oxidoreductase (EC 1.5.1.2), encoded by NOEMGP_21100.
- NADP + trans-4-Hydroxy-L-proline => 2 H+ + NADPH + 3-Hydroxy-L-1-pyrroline-5-carboxylate in the cytosol. trans-4-Hydroxy-L-proline:NADP+ 5-oxidoreductase (EC 1.5.1.2), encoded by NOEMGP_21100.
- 2 H+ + NADH + 1-Pyrroline-5-carboxylate => NAD + L-Proline in the cytosol. L-Proline:NAD+ 5-oxidoreductase (EC 1.5.1.2), encoded by NOEMGP_21100.
- L-Proline + Ubiquinone-8 => H+ + 1-Pyrroline-5-carboxylate + Ubiquinol-8 in the cytosol. proline oxidase (EC 1.5.1.2), encoded by NOEMGP_21100.
- 2 H+ + NADPH + 1-Pyrroline-5-carboxylate => NADP + L-Proline in the cytosol. L-Proline:NADP+ 5-oxidoreductase (EC 1.5.1.2), encoded by NOEMGP_21100.